iCN718 strain model 470.2928: Aminosugars metabolism
Organism: Acinetobacter baumannii strain 470.2928
9 reactions and 7 genes.

reaction | equation | compartment | EC | gene rule | PMID
GF6PTA: Glutamine-fructose-6-phosphate transaminase | D-Fructose 6-phosphate + L-Glutamine → D-Glucosamine 6-phosphate + L-Glutamate | cytosol | 2.6.1.16 | ABAYE0089 | -
PGAMT: Phosphoglucosamine mutase | D-Glucosamine 1-phosphate ⇌ D-Glucosamine 6-phosphate | cytosol | 5.4.2.10 | ABAYE0167 | -
G1PACT: Glucosamine-1-phosphate N-acetyltransferase | Acetyl-CoA + D-Glucosamine 1-phosphate → N-Acetyl-D-glucosamine 1-phosphate + CoA + H+ | cytosol | 2.3.1.157, 2.3.1.4 | ABAYE0090 | -
UAGDP: UDP-N-acetylglucosamine diphosphorylase | N-Acetyl-D-glucosamine 1-phosphate + H+ + UTP C9H11N2O15P3 ⇌ Diphosphate + UDP-N-acetyl-D-glucosamine | cytosol | 2.7.7.23 | ABAYE0090 | -
UAG2EMA: UDP-N-acetyl-D-glucosamine 2-epimerase (Hydrolysis) | H2O + UDP-N-acetyl-D-glucosamine ⇌ N-Acetyl-D-mannosamine + H+ + UDP C9H11N2O12P2 | cytosol | 3.2.1.183, 5.1.3.14, 5.1.3.7 | ABAYE0969 | -
UAG2E: UDP-N-acetylglucosamine 2-epimerase | UDP-N-acetyl-D-glucosamine ⇌ UDP-N-acetyl-D-mannosamine | cytosol | 5.1.3.14 | ABAYE0969 | -
UAGCVT: UDP-N-acetylglucosamine 1-carboxyvinyltransferase | Phosphoenolpyruvate + UDP-N-acetyl-D-glucosamine → Phosphate + UDP-N-acetyl-3-O-(1-carboxyvinyl)-D-glucosamine | cytosol | 2.5.1.7 | ABAYE3133 | -
UAPGR: UDP-N-acetylenolpyruvoylglucosamine reductase | H+ + NADPH + UDP-N-acetyl-3-O-(1-carboxyvinyl)-D-glucosamine → NADP+ + UDP-N-acetylmuramate | cytosol | 1.3.1.98 | ABAYE1526 | -
AHEXASE3: Beta-N-acetylhexosaminidase, cytosol | N,N'-diacetylchitobiose + H2O → 2 N-Acetyl-D-glucosamine | cytosol | 3.2.1.52 | ABAYE3272 | -

Genes: ABAYE0089, ABAYE0167, ABAYE0090, ABAYE0969, ABAYE3133, ABAYE1526, ABAYE3272